Fatty acid oxidation in Jonquetella anthropi E3 33 E1
Subsystem of AGORA2 Jonquetella anthropi E3 33 E1, a genome-scale metabolic model of Jonquetella anthropi E3 33 E1, version 2.01. It holds 9 reactions and 5 genes.
Reactions are grouped by the subsystem they have in other AGORA2 strains.

reaction | equation | compartment | EC | gene rule | PMID
acetyl-CoA C-acyltransferase (butanoyl-CoA) (r) | Acetyl-CoA + Butanoyl-CoA <-> 3-Oxohexanoyl-CoA + CoA | cytoplasm | 2.3.1.16 | GCWU000246_RS08135 or GCWU000246_RS08135 | -
acetyl-CoA C-acyltransferase (hexanoyl-CoA) (r) | Acetyl-CoA + Hexanoyl-CoA (n-C6:0CoA) <-> 3-Oxooctanoyl-CoA + CoA | cytoplasm | 2.3.1.16 | GCWU000246_RS08135 | -
acetyl-CoA C-acyltransferase (octanoyl-CoA) (r) | Acetyl-CoA + Octanoyl-CoA (n-C8:0CoA) <-> 3-Oxodecanoyl-CoA + CoA | cytoplasm | 2.3.1.16 | GCWU000246_RS08135 | -
acetyl-CoA C-acyltransferase (decanoyl-CoA) (r) | Acetyl-CoA + Decanoyl-CoA (n-C10:0CoA) <-> 3-Oxododecanoyl-CoA + CoA | cytoplasm | 2.3.1.16 | GCWU000246_RS08135 | -
acetyl-CoA C-acyltransferase (dodecanoyl-CoA) (r) | Acetyl-CoA + Dodecanoyl-CoA (n-C12:0CoA) <-> 3-Oxotetradecanoyl-CoA + CoA | cytoplasm | 2.3.1.16 | GCWU000246_RS08135 | -
acetyl-CoA C-acyltransferase (tetradecanoyl-CoA) (r) | Acetyl-CoA + Tetradecanoyl-CoA (n-C14:0CoA) <-> 3-oxopalmitoyl-CoA(4-) + CoA | cytoplasm | 2.3.1.16 | GCWU000246_RS08135 | -
Acetyl Coenzyme A Carboxylase | Acetyl-CoA + ATP + Bicarbonate -> ADP + H+ + Malonyl-CoA + phosphate | cytoplasm | 6.4.1.2 | GCWU000246_RS03970 | -
Malonyl Coenzyme A-Acp Transacylase | acyl carrier protein + Malonyl-CoA <-> CoA + Malonyl-[acyl-carrier protein] | cytoplasm | 2.3.1.85 | GCWU000246_RS02445 | -
Acetyl Coenzyme A Acp Transacylase | acyl carrier protein + Acetyl-CoA <-> Acetyl-ACP + CoA | cytoplasm | 2.3.1.38 | GCWU000246_RS07005 and GCWU000246_RS02460 | -

Genes: GCWU000246_RS08135, GCWU000246_RS03970, GCWU000246_RS07005, GCWU000246_RS02460, GCWU000246_RS02445